One subsystem of Path2Models BMID000000142433, a genome-scale metabolic model of Coprococcus sp. ART55/1: 2 reactions and 2 genes.
The model assigns no subsystems; reactions are grouped by the KEGG pathway of their KEGG reaction, so a group may be only a fragment of its pathway. Arrows are two-way because the pipeline did not curate directions.

reaction | equation | compartment | EC | gene rule | PMID
(S)-3-Hydroxybutanoyl-CoA:NAD+ oxidoreductase | H(+) + NADH(2-) + acetoacetyl-CoA(4-) ⇌ (S)-3-hydroxybutanoyl-CoA(4-) + NAD(+) | intracellular | 1.1.1.157, 1.1.1.211, 1.1.1.35 | CCU_27770 | -
(S)-3-Hydroxybutanoyl-CoA hydro-lyase | H2O + crotonoyl-CoA(4-) ⇌ (S)-3-hydroxybutanoyl-CoA(4-) | intracellular | 4.2.1.-, 4.2.1.116, 4.2.1.17, 4.2.1.55 | CCU_27780 | -

Genes: CCU_27770, CCU_27780

Subsystem: Lysine degradation